AGORA2 Streptococcus agalactiae GB00663: Alanine and aspartate metabolism
Organism: Streptococcus agalactiae GB00663
8 reactions and 8 genes.

1. Alanine Racemase, EC 5.1.1.1
   L-alanine ⇌ D-alanine  (cytosol)
   Genes: 1154929.3.1094.peg
   Rhea 20252; KEGG R00401; MetaNetX MNXR95693

2. D-alanine--D-alanine ligase (EC 6.3.2.4)
   2 D-alanine + ATP → ADP + D-Alanyl-D-alanine + H+ + phosphate  (cytosol)
   MetaNetX MNXR614

3. N-Acetyl-L-Aspartate Amidohydrolase, EC 3.5.1.15
   N-acetyl-L-aspartate(2-) + H2O → Acetate + L-aspartate  (cytosol)
   Genes: SAG0338_RS116155
   MetaNetX MNXR101806

4. argininosuccinate synthase, reversible, EC 6.3.4.5
   L-aspartate + ATP + L-citrulline ⇌ AMP + N(omega)-(L-Arginino)succinate + H+ + Diphosphate  (cytosol)
   Genes: 1154929.3.534_23.peg
   MetaNetX MNXR783

5. Argininosuccinate Lyase, EC 4.3.2.1
   N(omega)-(L-Arginino)succinate ⇌ L-arginine + Fumarate  (cytosol)
   Genes: 1154929.3.389_25.peg or 1154929.3.535_26.peg
   Rhea 24023; KEGG R01086; MetaNetX MNXR95948

6. asparagine synthetase, EC 6.3.1.1
   L-aspartate + ATP + Ammonium → AMP + L-asparagine + H+ + Diphosphate  (cytosol)
   Genes: 1154929.3.1403.peg
   MetaNetX MNXR81756

7. L-Asparagine Amidohydrolase / Cyanoamino Acid Metabolism / Nitrogen Metabolism Ec:3.5.1.1 Ec:3.5.1.38
   L-asparagine + H2O → L-aspartate + Ammonium  (cytosol)
   Genes: 1154929.3.1099_15.peg
   MetaNetX MNXR81754

8. Aspartate Transaminase, EC 2.6.1.1
   2-Oxoglutarate + L-aspartate ⇌ L-glutamate + Oxaloacetate  (cytosol)
   Genes: 1154929.3.1328.peg
   Rhea 21827; KEGG R00355; MetaNetX MNXR96079